# Metabolic pathways - Paracoccus tegillarcae (part 7 of 8)
KEGG pathway paro01100
Organism: Paracoccus tegillarcae (Prokaryotes > Bacteria > Alphaproteobacteria > Paracoccus)
The steps and any description are KEGG's general ones. This genome's genes are matched to them by orthology.

## Further reactions
* D-Glycerate <=> 2-Hydroxy-3-oxopropanoate. D-Glycerate + NADP+ <=> 2-Hydroxy-3-oxopropanoate + NADPH + H+ (R01747, EC 1.1.1.60). Catalysed by 2-hydroxy-3-oxopropionate reductase: CUV01_13260.
* N-Acetyl-D-glucosamine <=> N-Acetyl-alpha-D-glucosamine 1-phosphate. N-Acetyl-D-glucosamine + ATP <=> N-Acetyl-alpha-D-glucosamine 1-phosphate + ADP (R08968, EC 2.7.1.162, 2.7.1.-). Catalysed by N-acetylmuramate 1-kinase: CUV01_07270.
* Chitobiose <=> N-Acetyl-D-glucosamine. Chitobiose + H2O <=> 2 N-Acetyl-D-glucosamine (R00022, EC 3.2.1.52). Catalysed by beta-N-acetylhexosaminidase: CUV01_01205.
* Uroporphyrinogen I <=> Coproporphyrinogen I. Uroporphyrinogen I <=> Coproporphyrinogen I + 4 CO2 (R04972, EC 4.1.1.37). Catalysed by uroporphyrinogen decarboxylase: CUV01_13540.
* Heme <=> Heme O. Heme + H2O + trans,trans-Farnesyl diphosphate <=> Heme O + Diphosphate (R07411, EC 2.5.1.141). Catalysed by heme o synthase: CUV01_03180.
* Heme O <=> Heme A. Heme O + H2O + 2 Acceptor <=> Heme A + 2 Reduced acceptor (R07412, EC 1.17.99.9). Catalysed by heme a synthase: CUV01_16870.
* Hydroxyproline <=> L-1-Pyrroline-3-hydroxy-5-carboxylate. Hydroxyproline + NAD+ <=> L-1-Pyrroline-3-hydroxy-5-carboxylate + NADH + H+ (R03291, EC 1.5.1.2). Catalysed by pyrroline-5-carboxylate reductase: CUV01_08685, CUV01_11390.
* Hydroxyproline <=> L-1-Pyrroline-3-hydroxy-5-carboxylate. Hydroxyproline + NADP+ <=> L-1-Pyrroline-3-hydroxy-5-carboxylate + NADPH + H+ (R03293, EC 1.5.1.2). Catalysed by pyrroline-5-carboxylate reductase: CUV01_08685, CUV01_11390.
* alpha-D-Ribose 1-phosphate <=> D-Ribose 5-phosphate (R01057, EC 5.4.2.2, 5.4.2.7). Catalysed by phosphoglucomutase: CUV01_08745; phosphopentomutase: CUV01_17040.
* UMP <=> UTP. UTP + H2O <=> UMP + Diphosphate (R00662, EC 3.6.1.9, 3.6.1.-). Catalysed by nucleoside triphosphate diphosphatase: CUV01_08170; nucleoside triphosphate pyrophosphatase: maf.
* UMP <=> Uridine. UMP + H2O <=> Uridine + Orthophosphate (R00963, EC 3.1.3.5). Catalysed by 5'/3'-nucleotidase: CUV01_03380; 5'-nucleotidase / UDP-sugar diphosphatase: CUV01_12900.
* UMP <=> Uracil. UMP + Diphosphate <=> Uracil + 5-Phospho-alpha-D-ribose 1-diphosphate (R00966, EC 2.4.2.9). Catalysed by uracil phosphoribosyltransferase: CUV01_17030.
* Thiamin diphosphate <=> Thiamin monophosphate. Thiamin diphosphate + H2O <=> Thiamin monophosphate + Orthophosphate (R00615, EC 3.6.1.-). Catalysed by ribosome biogenesis GTPase / thiamine phosphate phosphatase: rsgA.
* Thiamin diphosphate <=> Thiamin triphosphate. Thiamin diphosphate + ADP <=> Thiamin triphosphate + AMP (R11319, EC 2.7.4.3). Catalysed by adenylate kinase: CUV01_03635.
* Inositol 1-phosphate <=> myo-Inositol. Inositol 1-phosphate + H2O <=> myo-Inositol + Orthophosphate (R01185, EC 3.1.3.25). Catalysed by myo-inositol-1(or 4)-monophosphatase: CUV01_02730, CUV01_06255, CUV01_07145.
* myo-Inositol <=> 2,4,6/3,5-Pentahydroxycyclohexanone. myo-Inositol + NAD+ <=> 2,4,6/3,5-Pentahydroxycyclohexanone + NADH + H+ (R01183, EC 1.1.1.18). Catalysed by myo-inositol 2-dehydrogenase / D-chiro-inositol 1-dehydrogenase: CUV01_06180, CUV01_12975.
* 2,4,6/3,5-Pentahydroxycyclohexanone <=> 3D-3,5/4-Trihydroxycyclohexane-1,2-dione. 2,4,6/3,5-Pentahydroxycyclohexanone <=> 3D-3,5/4-Trihydroxycyclohexane-1,2-dione + H2O (R02782, EC 4.2.1.44). Catalysed by inosose dehydratase: iolE (CUV01_06160), iolE (CUV01_06220).
* 3D-3,5/4-Trihydroxycyclohexane-1,2-dione <=> 5-Deoxy-D-glucuronate. 3D-3,5/4-Trihydroxycyclohexane-1,2-dione + H2O <=> 5-Deoxy-D-glucuronate (R08603, EC 3.7.1.22). Catalysed by 3D-(3,5/4)-trihydroxycyclohexane-1,2-dione acylhydrolase (decyclizing): iolD (CUV01_06165).
* 5-Deoxy-D-glucuronate <=> 2-Deoxy-5-keto-D-gluconic acid (R08503, EC 5.3.1.30). Catalysed by 5-deoxy-glucuronate isomerase: iolB (CUV01_06150).
* Menaquinone <=> Menaquinol. Menaquinone + H+ + NADH <=> Menaquinol + NAD+ (R02964, EC 1.6.5.2). Catalysed by NAD(P)H dehydrogenase (quinone): CUV01_11160, CUV01_14195.
* 3,4-Dihydroxybenzoate <=> 4-Carboxy-2-hydroxymuconate semialdehyde. 3,4-Dihydroxybenzoate + Oxygen <=> 4-Carboxy-2-hydroxymuconate semialdehyde (R01632, EC 1.13.11.8). Catalysed by protocatechuate 4,5-dioxygenase, alpha chain: CUV01_03895; protocatechuate 4,5-dioxygenase, beta chain: CUV01_03890.
* 4-Hydroxybenzoate <=> 3,4-Dihydroxybenzoate. 4-Hydroxybenzoate + Oxygen + NADPH + H+ <=> 3,4-Dihydroxybenzoate + NADP+ + H2O (R01298, EC 1.14.13.2). Catalysed by p-hydroxybenzoate 3-monooxygenase: pobA (CUV01_04085), pobA (CUV01_09785).
* 2-Polyprenyl-6-methoxyphenol <=> 2-Polyprenyl-6-methoxy-1,4-benzoquinone. 2-Polyprenyl-6-methoxyphenol + Oxygen <=> 2-Polyprenyl-6-methoxy-1,4-benzoquinone + H2O (R08773, EC 1.14.13.-). Catalysed by 2-octaprenyl-6-methoxyphenol hydroxylase: CUV01_04390, CUV01_14860.
* 2-Polyprenyl-6-methoxy-1,4-benzoquinone <=> 2-Polyprenyl-3-methyl-6-methoxy-1,4-benzoquinone. 2-Polyprenyl-6-methoxy-1,4-benzoquinone + S-Adenosyl-L-methionine <=> 2-Polyprenyl-3-methyl-6-methoxy-1,4-benzoquinone + S-Adenosyl-L-homocysteine (R08774). Catalysed by demethylmenaquinone methyltransferase / 2-methoxy-6-polyprenyl-1,4-benzoquinol methylase: CUV01_08375.
* Links Ubiquinol and Ubiquinone. 2 Ubiquinol + Oxygen + 4 H+ <=> 2 Ubiquinone + 2 H2O + 4 H+ (R11325, EC 7.1.1.7). Catalysed by cytochrome bd ubiquinol oxidase subunit I: CUV01_15220; cytochrome bd ubiquinol oxidase subunit II: cydB (CUV01_15225).
* Carboxynorspermidine <=> Norspermidine. Carboxynorspermidine <=> Norspermidine + CO2 (R09082, EC 4.1.1.96). Catalysed by carboxynorspermidine decarboxylase: nspC (CUV01_05475).
* meso-2,6-Diaminoheptanedioate <=> UDP-N-acetylmuramoyl-L-alanyl-gamma-D-glutamyl-meso-2,6-diaminopimelate. ATP + UDP-N-acetylmuramoyl-L-alanyl-D-glutamate + meso-2,6-Diaminoheptanedioate <=> ADP + Orthophosphate + UDP-N-acetylmuramoyl-L-alanyl-gamma-D-glutamyl-meso-2,6-diaminopimelate (R02788, EC 6.3.2.13). Catalysed by UDP-N-acetylmuramoyl-L-alanyl-D-glutamate--2,6-diaminopimelate ligase: CUV01_12575.
* UDP-N-acetylmuramoyl-L-alanyl-gamma-D-glutamyl-meso-2,6-diaminopimelate <=> UDP-N-acetylmuramoyl-L-alanyl-D-glutamyl-6-carboxy-L-lysyl-D-alanyl-D-alanine. ATP + UDP-N-acetylmuramoyl-L-alanyl-gamma-D-glutamyl-meso-2,6-diaminopimelate + D-Alanyl-D-alanine <=> ADP + Orthophosphate + UDP-N-acetylmuramoyl-L-alanyl-D-glutamyl-6-carboxy-L-lysyl-D-alanyl-D-alanine (R04617, EC 6.3.2.10). Catalysed by UDP-N-acetylmuramoyl-tripeptide--D-alanyl-D-alanine ligase: CUV01_12580.
* UDP-N-acetylmuramoyl-L-alanyl-D-glutamyl-6-carboxy-L-lysyl-D-alanyl-D-alanine <=> Undecaprenyl-diphospho-N-acetylmuramoyl-L-alanyl-D-glutamyl-meso-2,6-diaminopimeloyl-D-alanyl-D-alanine. UDP-N-acetylmuramoyl-L-alanyl-D-glutamyl-6-carboxy-L-lysyl-D-alanyl-D-alanine + di-trans,poly-cis-Undecaprenyl phosphate <=> UMP + Undecaprenyl-diphospho-N-acetylmuramoyl-L-alanyl-D-glutamyl-meso-2,6-diaminopimeloyl-D-alanyl-D-alanine (R05630, EC 2.7.8.13). Catalysed by phospho-N-acetylmuramoyl-pentapeptide-transferase: CUV01_12585.
* Undecaprenyl-diphospho-N-acetylmuramoyl-L-alanyl-D-glutamyl-meso-2,6-diaminopimeloyl-D-alanyl-D-alanine <=> Undecaprenyl-diphospho-N-acetylmuramoyl-(N-acetylglucosamine)-L-alanyl-D-glutamyl-meso-2,6-diaminopimeloyl-D-alanyl-D-alanine. Undecaprenyl-diphospho-N-acetylmuramoyl-L-alanyl-D-glutamyl-meso-2,6-diaminopimeloyl-D-alanyl-D-alanine + UDP-N-acetyl-alpha-D-glucosamine <=> Undecaprenyl-diphospho-N-acetylmuramoyl-(N-acetylglucosamine)-L-alanyl-D-glutamyl-meso-2,6-diaminopimeloyl-D-alanyl-D-alanine + UDP (R05032, EC 2.4.1.227). Catalysed by UDP-N-acetylglucosamine--N-acetylmuramyl-(pentapeptide) pyrophosphoryl-undecaprenol N-acetylglucosamine transferase: murG (CUV01_12115).
* UDP-glucose <=> D-Glucose 1-phosphate. UDP-glucose + H2O <=> UMP + D-Glucose 1-phosphate (R00287, EC 3.6.1.9). Catalysed by nucleoside triphosphate diphosphatase: CUV01_08170.
* Sucrose <=> D-Glucose + D-Fructose. Sucrose + H2O <=> D-Fructose + D-Glucose (R00801, EC 3.2.1.20). Catalysed by alpha-glucosidase: CUV01_07620, CUV01_08720.
* Cellobiose <=> D-Glucose. Cellobiose + H2O <=> 2 D-Glucose (R00306, EC 3.2.1.21). Catalysed by beta-glucosidase: CUV01_17655.
* Cellodextrin <=> Cellobiose. Cellodextrin + (n-2) H2O <=> (n-2) D-Glucose + Cellobiose (R02887, EC 3.2.1.21). Catalysed by beta-glucosidase: CUV01_17655.
* beta-D-Glucoside <=> D-Glucose. beta-D-Glucoside + H2O <=> D-Glucose + ROH (R03527, EC 3.2.1.21). Catalysed by beta-glucosidase: CUV01_17655.
* D-Glucuronolactone <=> D-Glucarate. D-Glucuronolactone + NAD+ + 2 H2O <=> D-Glucarate + NADH + H+ (R02957, EC 1.2.1.3). Catalysed by aldehyde dehydrogenase (NAD+): CUV01_02910, CUV01_04645, CUV01_18220.
* 5-Dehydro-4-deoxy-D-glucarate <=> 2,5-Dioxopentanoate. 5-Dehydro-4-deoxy-D-glucarate <=> 2,5-Dioxopentanoate + H2O + CO2 (R02279, EC 4.2.1.41). Catalysed by 5-dehydro-4-deoxyglucarate dehydratase: CUV01_07865.
* 3-Dehydro-L-gulonate <=> (4R,5S)-4,5,6-Trihydroxy-2,3-dioxohexanoate. 3-Dehydro-L-gulonate + NAD+ <=> (4R,5S)-4,5,6-Trihydroxy-2,3-dioxohexanoate + NADH + H+ (R02637, EC 1.1.1.130). Catalysed by 3-dehydro-L-gulonate 2-dehydrogenase: CUV01_08870.
* 2-Dehydro-3-deoxy-L-arabinonate <=> 2,5-Dioxopentanoate. 2-Dehydro-3-deoxy-L-arabinonate <=> 2,5-Dioxopentanoate + H2O (R02278, EC 4.2.1.43). Catalysed by 2-keto-3-deoxy-L-arabinonate dehydratase: CUV01_13830.
* 3-Dehydro-L-gulonate <=> (4R,5S)-4,5,6-Trihydroxy-2,3-dioxohexanoate. 3-Dehydro-L-gulonate + NADP+ <=> (4R,5S)-4,5,6-Trihydroxy-2,3-dioxohexanoate + NADPH + H+ (R02639, EC 1.1.1.130). Catalysed by 3-dehydro-L-gulonate 2-dehydrogenase: CUV01_08870.
* O-Succinyl-L-homoserine <=> L-Homocysteine. O-Succinyl-L-homoserine + Hydrogen sulfide <=> L-Homocysteine + Succinate (R01288, EC 2.5.1.-). Catalysed by O-succinylhomoserine sulfhydrylase: metZ (CUV01_11305).
* Indole-3-acetaldehyde <=> Indole-3-acetate. Indole-3-acetaldehyde + NAD+ + H2O <=> Indole-3-acetate + NADH + H+ (R02678, EC 1.2.1.3). Catalysed by aldehyde dehydrogenase (NAD+): CUV01_02910, CUV01_04645, CUV01_18220.
* (Indol-3-yl)acetamide <=> 3-Indoleacetonitrile. (Indol-3-yl)acetamide <=> 3-Indoleacetonitrile + H2O (R04020, EC 4.2.1.84). Catalysed by nitrile hydratase subunit alpha: nthA (CUV01_02885); nitrile hydratase subunit beta: nthB (CUV01_02880).
* 4-Hydroxybenzoyl-CoA <=> 4-Hydroxybenzoate. 4-Hydroxybenzoyl-CoA + H2O <=> 4-Hydroxybenzoate + CoA (R01301, EC 3.1.2.23). Catalysed by 4-hydroxybenzoyl-CoA thioesterase: CUV01_10710.
* 3-Oxoadipyl-CoA <=> 3-Oxoadipate. Succinyl-CoA + 3-Oxoadipate <=> Succinate + 3-Oxoadipyl-CoA (R02990, EC 2.8.3.6). Catalysed by 3-oxoadipate CoA-transferase, alpha subunit: CUV01_11650; 3-oxoadipate CoA-transferase, beta subunit: CUV01_11645.
* L-Formylkynurenine <=> Formylanthranilate. L-Formylkynurenine + H2O <=> Formylanthranilate + L-Alanine (R03936, EC 3.7.1.3). Catalysed by kynureninase: kynU.
* Formylanthranilate <=> Anthranilate. Formylanthranilate + H2O <=> Formate + Anthranilate (R00988, EC 3.5.1.9). Catalysed by arylformamidase: CUV01_10630.
* Anthranilate <=> L-Kynurenine. L-Kynurenine + H2O <=> Anthranilate + L-Alanine (R00987, EC 3.7.1.3). Catalysed by kynureninase: kynU.
* 3-Hydroxyanthranilate <=> Cinnavalininate. 2 3-Hydroxyanthranilate + 4 Oxygen <=> Cinnavalininate + 2 Superoxide + 2 Hydrogen peroxide + 2 H+ (R02670, EC 1.11.1.21). Catalysed by catalase-peroxidase: katG.
* Nicotinate D-ribonucleotide <=> Nicotinate. Nicotinate D-ribonucleotide + Diphosphate + ADP + Orthophosphate <=> Nicotinate + 5-Phospho-alpha-D-ribose 1-diphosphate + ATP + H2O + H+ (R01724, EC 6.3.4.21). Catalysed by nicotinate phosphoribosyltransferase: pncB (CUV01_04255).
* Nicotinate <=> Nicotinamide. Nicotinamide + H2O <=> Nicotinate + Ammonia (R01268, EC 3.5.1.19). Catalysed by nicotinamidase/pyrazinamidase: CUV01_04250.
* Nicotinate D-ribonucleotide <=> Deamino-NAD+. Deamino-NAD+ + H2O <=> AMP + Nicotinate D-ribonucleotide (R03004, EC 3.6.1.22, 3.6.1.9). Catalysed by NAD+ diphosphatase: CUV01_10980; nucleoside triphosphate diphosphatase: CUV01_08170.
* Nicotinate D-ribonucleotide <=> Nicotinate D-ribonucleoside. Nicotinate D-ribonucleotide + H2O <=> Nicotinate D-ribonucleoside + Orthophosphate (R03346, EC 3.1.3.5). Catalysed by 5'/3'-nucleotidase: CUV01_03380; 5'-nucleotidase / UDP-sugar diphosphatase: CUV01_12900.
* Nicotinate D-ribonucleoside <=> Nicotinate. Nicotinate D-ribonucleoside + Orthophosphate <=> Nicotinate + alpha-D-Ribose 1-phosphate + H+ (R02295, EC 2.4.2.1). Catalysed by purine-nucleoside phosphorylase: CUV01_02705.
* NAD+ <=> NADP+. ATP + NAD+ <=> ADP + NADP+ (R00104, EC 2.7.1.23). Catalysed by NAD+ kinase: CUV01_14830.
* NAD+ <=> Nicotinamide. NAD+ + Histone N6-acetyl-L-lysine + H2O <=> Nicotinamide + Histone-L-lysine + O-Acetyl-ADP-ribose + H+ (R10633, EC 2.3.1.286). Catalysed by NAD-dependent protein deacetylase/lipoamidase: CUV01_18250.
* NAD+ <=> Nicotinamide. NAD+ + Protein N6-acetyl-L-lysine + H2O <=> Nicotinamide + Protein lysine + O-Acetyl-ADP-ribose + H+ (R10634, EC 2.3.1.286). Catalysed by NAD-dependent protein deacetylase/lipoamidase: CUV01_18250.
* NAD+ <=> NADP+. NADPH + NAD+ + H+ <=> NADP+ + NADH + H+ (R13176, EC 7.1.1.1). Catalysed by proton-translocating NAD(P)+ transhydrogenase subunit alpha: CUV01_16495; proton-translocating NAD(P)+ transhydrogenase subunit beta: pntB (CUV01_16490).
* dGDP <=> dGTP. dGTP + Pyruvate <=> dGDP + Phosphoenolpyruvate (R01858, EC 2.7.1.40). Catalysed by pyruvate kinase: pyk.
* dGDP <=> dGMP. ATP + dGMP <=> ADP + dGDP (R02090, EC 2.7.4.8). Catalysed by guanylate kinase: CUV01_13740.
* dCDP <=> dCMP. ATP + dCMP <=> ADP + dCDP (R01665, EC 2.7.4.25). Catalysed by CMP/dCMP kinase: CUV01_17565.
* 4-Methyl-2-oxopentanoate <=> L-Leucine. L-Leucine + H2O + NAD+ <=> 4-Methyl-2-oxopentanoate + Ammonia + NADH + H+ (R01088, EC 1.4.1.9). Catalysed by leucine dehydrogenase: CUV01_14840.
* L-Alanine <=> Pyruvate. L-Alanine + NAD+ + H2O <=> Pyruvate + Ammonia + NADH + H+ (R00396, EC 1.4.1.1). Catalysed by alanine dehydrogenase: ald (CUV01_09765).
* L-Alanine <=> D-Alanine (R00401, EC 5.1.1.1). Catalysed by alanine racemase: alr (CUV01_01285).
* 2,3-Dihydroxytoluene <=> 2-Hydroxy-6-keto-2,4-heptadienoate. 2,3-Dihydroxytoluene + Oxygen <=> 2-Hydroxy-6-keto-2,4-heptadienoate (R04089, EC 1.13.11.2). Catalysed by catechol 2,3-dioxygenase: CUV01_15085.
* Formate <=> CO2. Formate + NAD+ <=> H+ + CO2 + NADH (R00519, EC 1.17.1.9). Catalysed by formate dehydrogenase major subunit: CUV01_02610, CUV01_08605; formate dehydrogenase subunit gamma: CUV01_08615; formate dehydrogenase beta subunit: CUV01_02605.
* D-Arginine <=> 5-Guanidino-2-oxopentanoate. D-Arginine + 2-Oxo acid <=> 5-Guanidino-2-oxopentanoate + D-Amino acid (R02924, EC 2.6.1.21). Catalysed by D-alanine transaminase: CUV01_10880.
* Indole <=> L-Tryptophan. L-Serine + Indole <=> L-Tryptophan + H2O (R00674, EC 4.2.1.20). Catalysed by tryptophan synthase alpha chain: CUV01_15375; tryptophan synthase beta chain: trpB.
* 3-Dehydroshikimate <=> Shikimate. Shikimate + PQQ <=> 3-Dehydroshikimate + PQQH2 (R02415, EC 1.1.5.8). Catalysed by quinate dehydrogenase (quinone): CUV01_13145, CUV01_14210.
* 3-Dehydroshikimate <=> Shikimate. Shikimate + NAD+ <=> 3-Dehydroshikimate + NADH + H+ (R06847, EC 1.1.1.24). Catalysed by quinate/shikimate dehydrogenase (NAD+): CUV01_11550.
* Pyridoxal phosphate <=> Pyridoxamine phosphate. Pyridoxamine phosphate + H2O + Oxygen <=> Pyridoxal phosphate + Ammonia + Hydrogen peroxide (R00277, EC 1.4.3.5). Catalysed by pyridoxamine 5'-phosphate oxidase: pdxH.
* D-Gluconic acid <=> D-Glucono-1,5-lactone. D-Glucono-1,5-lactone + H2O <=> D-Gluconic acid (R01519, EC 3.1.1.17). Catalysed by gluconolactonase: CUV01_09025.
* 2-Dehydro-3-deoxy-D-gluconate <=> (4S)-4,6-Dihydroxy-2,5-dioxohexanoate. 2-Dehydro-3-deoxy-D-gluconate + NAD+ <=> (4S)-4,6-Dihydroxy-2,5-dioxohexanoate + NADH + H+ (R01542, EC 1.1.1.127). Catalysed by 2-dehydro-3-deoxy-D-gluconate 5-dehydrogenase: kduD (CUV01_13970).
* O-Phospho-L-serine <=> L-Cysteine. O-Phospho-L-serine + Hydrogen sulfide <=> L-Cysteine + Orthophosphate (R07274, EC 2.5.1.47). Catalysed by cysteine synthase: CUV01_17930.
* Thymine <=> Thymidine. Thymidine + Orthophosphate <=> Thymine + 2-Deoxy-D-ribose 1-phosphate (R01570, EC 2.4.2.4). Catalysed by thymidine phosphorylase: CUV01_17045.
* Thymidine <=> dTMP. ATP + Thymidine <=> ADP + dTMP (R01567, EC 2.7.1.21). Catalysed by thymidine kinase: CUV01_12475.
* dTTP <=> dTMP. dTTP + H2O <=> dTMP + Diphosphate (R11323, EC 3.6.1.9, 3.6.1.-). Catalysed by nucleoside triphosphate diphosphatase: CUV01_08170; nucleoside triphosphate pyrophosphatase: maf.
* Thymidine <=> dTMP. dTMP + H2O <=> Thymidine + Orthophosphate (R01569, EC 3.1.3.5, 3.1.3.89). Catalysed by 5'/3'-nucleotidase: CUV01_03380; 5'-nucleotidase: CUV01_07210; 5'-nucleotidase / UDP-sugar diphosphatase: CUV01_12900.
* 7,8-Diaminononanoate <=> 8-Amino-7-(carboxyamino)nonanoate. 7,8-Diaminononanoate + CO2 <=> 8-Amino-7-(carboxyamino)nonanoate (R12933, EC 6.3.3.3). Catalysed by dethiobiotin synthetase: bioD.
* 3-Hydroxypimeloyl-CoA <=> 3-Oxopimeloyl-CoA. 3-Hydroxypimeloyl-CoA + NAD+ <=> 3-Oxopimeloyl-CoA + NADH + H+ (R05305, EC 1.1.1.35). Catalysed by 3-hydroxyacyl-CoA dehydrogenase / enoyl-CoA hydratase / 3-hydroxybutyryl-CoA epimerase: CUV01_12270; 3-hydroxyacyl-CoA dehydrogenase: CUV01_00640.
* Biotin <=> Biotinyl-5'-AMP. ATP + Biotin <=> Diphosphate + Biotinyl-5'-AMP (R01074, EC 6.3.4.15). Catalysed by BirA family transcriptional regulator, biotin operon repressor / biotin---[acetyl-CoA-carboxylase] ligase: CUV01_17995.
* Biotinyl-5'-AMP <=> Holo-[carboxylase]. Biotinyl-5'-AMP + Apo-[carboxylase] <=> AMP + Holo-[carboxylase] (R05145, EC 6.3.4.15). Catalysed by BirA family transcriptional regulator, biotin operon repressor / biotin---[acetyl-CoA-carboxylase] ligase: CUV01_17995.
* (S)-Allantoin <=> (R)(-)-Allantoin (R03925, EC 5.1.99.3). Catalysed by allantoin racemase: CUV01_00445.
* (S)-Ureidoglycine <=> (S)-Ureidoglycolate. (S)-Ureidoglycine + H2O <=> (S)-Ureidoglycolate + Ammonia (R05554, EC 3.5.3.26). Catalysed by (S)-ureidoglycine aminohydrolase: CUV01_00780.
* (S)-Ureidoglycolate <=> Urea. (S)-Ureidoglycolate <=> Glyoxylate + Urea (R00776, EC 4.3.2.3). Catalysed by ureidoglycolate lyase: CUV01_09700.
* Urea <=> HCO3-. Urea + 2 H2O <=> HCO3- + 2 Ammonia (R13420, EC 3.5.1.5). Catalysed by urease subunit alpha: ureC (CUV01_14760); urease subunit beta: CUV01_14765; urease subunit gamma: CUV01_14775.
* HCO3- <=> CO2. HCO3- + H+ <=> CO2 + H2O (R10092, EC 4.2.1.1). Catalysed by carbonic anhydrase: CUV01_07295; carbonic anhydrase: CUV01_03085; carbonic anhydrase: CUV01_13745.
* Maltose <=> D-Glucose. Maltose + H2O <=> 2 D-Glucose (R00028, EC 3.2.1.20). Catalysed by alpha-glucosidase: CUV01_07620, CUV01_08720.
* Tetrahydrobiopterin <=> 4a-Hydroxytetrahydrobiopterin. L-Phenylalanine + Tetrahydrobiopterin + Oxygen <=> L-Tyrosine + 4a-Hydroxytetrahydrobiopterin (R07211, EC 1.14.16.1). Catalysed by phenylalanine-4-hydroxylase: phhA.
* 4a-Hydroxytetrahydrobiopterin <=> Dihydrobiopterin. 4a-Hydroxytetrahydrobiopterin <=> Dihydrobiopterin + H2O (R04734, EC 4.2.1.96). Catalysed by 4a-hydroxytetrahydrobiopterin dehydratase: CUV01_10035.
* L-Ornithine <=> L-Proline. L-Ornithine <=> L-Proline + Ammonia (R00671, EC 4.3.1.12). Catalysed by ornithine cyclodeaminase: CUV01_00650.
* Naringenin <=> Naringenin 7-O-beta-D-glucoside. Naringenin 7-O-beta-D-glucoside + H2O <=> Naringenin + beta-D-Glucose (R13081, EC 3.2.1.21). Catalysed by beta-glucosidase: CUV01_17655.
* (S)-4-Hydroxymandelonitrile <=> Dhurrin. Dhurrin + H2O <=> (S)-4-Hydroxymandelonitrile + beta-D-Glucose (R10035, EC 3.2.1.21). Catalysed by beta-glucosidase: CUV01_17655.
* Reduced FMN <=> Dimethylbenzimidazole. Reduced FMN + Oxygen <=> Dimethylbenzimidazole + D-Erythrose 4-phosphate + H2O (R09083, EC 1.13.11.79). Catalysed by 5,6-dimethylbenzimidazole synthase: bluB (CUV01_05585).
* 2-Hydroxyhepta-2,4-dienedioate <=> 2,4-Dihydroxyhept-2-enedioate. 2-Hydroxyhepta-2,4-dienedioate + H2O <=> 2,4-Dihydroxyhept-2-enedioate (R06897, EC 4.2.1.-). Catalysed by 2-oxo-hept-3-ene-1,7-dioate hydratase: hpaH (CUV01_13285).
* 2-Oxohept-3-enedioate <=> 2,4-Dihydroxyhept-2-enedioate. 2-Oxohept-3-enedioate + H2O <=> 2,4-Dihydroxyhept-2-enedioate (R04132, EC 4.2.1.-). Catalysed by 2-oxo-hept-3-ene-1,7-dioate hydratase: hpaH.
* Methylamine <=> Formaldehyde. Methylamine + H2O + 2 Amicyanin <=> Formaldehyde + Ammonia + 2 Reduced amicyanin + 2 H+ (R00606, EC 1.4.9.1). Catalysed by quinohemoprotein amine dehydrogenase: peaA (CUV01_13130).
* Formaldehyde <=> S-(Hydroxymethyl)glutathione. Glutathione + Formaldehyde <=> S-(Hydroxymethyl)glutathione (R06982, EC 4.4.1.22). Catalysed by S-(hydroxymethyl)glutathione synthase: gfa (CUV01_07510).
* S-(Hydroxymethyl)glutathione <=> S-Formylglutathione. S-(Hydroxymethyl)glutathione + NAD+ <=> S-Formylglutathione + NADH + H+ (R06983, EC 1.1.1.284). Catalysed by S-(hydroxymethyl)glutathione dehydrogenase / alcohol dehydrogenase: CUV01_07515.
* S-Formylglutathione <=> Formate. S-Formylglutathione + H2O <=> Formate + Glutathione (R00527, EC 3.1.2.12). Catalysed by S-formylglutathione hydrolase: fghA (CUV01_07530).
* Molybdoenzyme molybdenum cofactor <=> Guanylyl molybdenum cofactor. Molybdoenzyme molybdenum cofactor + GTP <=> Guanylyl molybdenum cofactor + Diphosphate (R11581, EC 2.7.7.77). Catalysed by molybdenum cofactor guanylyltransferase: CUV01_10800.
* Molybdoenzyme molybdenum cofactor <=> Cytidylyl molybdenum cofactor. Molybdoenzyme molybdenum cofactor + CTP <=> Cytidylyl molybdenum cofactor + Diphosphate (R11582, EC 2.7.7.76). Catalysed by molybdenum cofactor cytidylyltransferase: CUV01_01835.
* 5-Oxoproline <=> L-Glutamate. ATP + 5-Oxoproline + 2 H2O <=> ADP + Orthophosphate + L-Glutamate (R00251, EC 3.5.2.9). Catalysed by 5-oxoprolinase (ATP-hydrolysing) subunit A: CUV01_00855; 5-oxoprolinase (ATP-hydrolysing) subunit B: CUV01_00845; 5-oxoprolinase (ATP-hydrolysing) subunit C: CUV01_00850.
* Propanoate <=> Propanoyl-CoA. ATP + Propanoate + CoA <=> AMP + Diphosphate + Propanoyl-CoA (R00925, EC 6.2.1.1, 6.2.1.17). Catalysed by acetyl-CoA synthetase: CUV01_01645, acs; propionyl-CoA synthetase: prpE (CUV01_17060).
* Propanoate <=> Propanoyl-CoA. Acetyl-CoA + Propanoate <=> Acetate + Propanoyl-CoA (R00928, EC 2.8.3.1). Catalysed by propionate CoA-transferase: CUV01_07770.
* D-Tagatose 6-phosphate <=> D-Tagatose 1,6-bisphosphate. D-Tagatose 6-phosphate + ATP <=> D-Tagatose 1,6-bisphosphate + ADP (R03236, EC 2.7.1.11). Catalysed by 6-phosphofructokinase 2: CUV01_05525.
* D-Tagatose 6-phosphate <=> D-Tagatose 1,6-bisphosphate. CTP + D-Tagatose 6-phosphate <=> CDP + D-Tagatose 1,6-bisphosphate (R03237, EC 2.7.1.11). Catalysed by 6-phosphofructokinase 2: CUV01_05525.
* D-Tagatose 6-phosphate <=> D-Tagatose 1,6-bisphosphate. UTP + D-Tagatose 6-phosphate <=> UDP + D-Tagatose 1,6-bisphosphate (R03238, EC 2.7.1.11). Catalysed by 6-phosphofructokinase 2: CUV01_05525.
* D-Tagatose 6-phosphate <=> D-Tagatose 1,6-bisphosphate. ITP + D-Tagatose 6-phosphate <=> IDP + D-Tagatose 1,6-bisphosphate (R03239, EC 2.7.1.11). Catalysed by 6-phosphofructokinase 2: CUV01_05525.
* myo-Inositol 4-phosphate <=> myo-Inositol. myo-Inositol 4-phosphate + H2O <=> myo-Inositol + Orthophosphate (R01186, EC 3.1.3.25). Catalysed by myo-inositol-1(or 4)-monophosphatase: CUV01_02730, CUV01_06255, CUV01_07145.
* 4-Aminobutyraldehyde <=> 4-Aminobutanoate. 4-Aminobutyraldehyde + NADP+ + H2O <=> 4-Aminobutanoate + NADPH + H+ (R01986, EC 1.2.1.3). Catalysed by aldehyde dehydrogenase (NAD+): CUV01_02910, CUV01_04645, CUV01_18220.
* 4-Aminobutyraldehyde <=> 4-Aminobutanoate. 4-Aminobutyraldehyde + NAD+ + H2O <=> 4-Aminobutanoate + NADH + H+ (R02549, EC 1.2.1.3). Catalysed by aldehyde dehydrogenase (NAD+): CUV01_02910, CUV01_04645, CUV01_18220.
* Carboxyspermidine <=> Spermidine. Carboxyspermidine <=> Spermidine + CO2 (R09081, EC 4.1.1.96). Catalysed by carboxynorspermidine decarboxylase: nspC.
* 5-Hydroxy-N-formylkynurenine <=> 5-Hydroxykynurenine. 5-Hydroxy-N-formylkynurenine + H2O <=> 5-Hydroxykynurenine + Formate (R04911, EC 3.5.1.9). Catalysed by arylformamidase: CUV01_10630.
* 3,4-Dihydroxymandelaldehyde <=> 3,4-Dihydroxyphenylethyleneglycol. 3,4-Dihydroxyphenylethyleneglycol + NAD+ <=> 3,4-Dihydroxymandelaldehyde + NADH + H+ (R04880, EC 1.1.1.1). Catalysed by S-(hydroxymethyl)glutathione dehydrogenase / alcohol dehydrogenase: CUV01_07515.
* Creatine <=> Sarcosine. Creatine + H2O <=> Sarcosine + Urea (R01566, EC 3.5.3.3). Catalysed by creatinase: CUV01_13195.
* N-Methylhydantoin <=> N-Carbamoylsarcosine. ATP + N-Methylhydantoin + 2 H2O <=> ADP + Orthophosphate + N-Carbamoylsarcosine (R03187, EC 3.5.2.14). Catalysed by N-methylhydantoinase A: CUV01_13035; N-methylhydantoinase B: CUV01_13040, CUV01_13180.
* L-Glutamate 5-semialdehyde <=> L-Glutamate. L-Glutamate 5-semialdehyde + NAD+ + H2O <=> L-Glutamate + NADH + H+ (R00245, EC 1.2.1.88). Catalysed by RHH-type transcriptional regulator, proline utilization regulon repressor / proline dehydrogenase / delta 1-pyrroline-5-carboxylate dehydrogenase: CUV01_16055.
* 3'-Phosphoadenylyl sulfate <=> Adenylyl sulfate. 3'-Phosphoadenylyl sulfate + H2O <=> Adenylyl sulfate + Orthophosphate (R00508, EC 3.1.3.7). Catalysed by 3'(2'), 5'-bisphosphate nucleotidase: cysQ (CUV01_04330).
* Parapyruvate <=> Pyruvate. Parapyruvate <=> 2 Pyruvate (R00008, EC 4.1.3.17). Catalysed by 4-hydroxy-4-methyl-2-oxoglutarate aldolase: ligK (CUV01_03960).
* Galactitol <=> D-Tagatose. Galactitol + NAD+ <=> D-Tagatose + NADH + H+ (R02928, EC 1.1.1.16). Catalysed by galactitol 2-dehydrogenase / sorbitol dehydrogenase: CUV01_05875.
* sn-Glycerol 3-phosphate <=> Glycerone phosphate. sn-Glycerol 3-phosphate + NAD+ <=> Glycerone phosphate + NADH + H+ (R00842, EC 1.1.1.94). Catalysed by glycerol-3-phosphate dehydrogenase (NAD(P)+): CUV01_10020.
* sn-Glycerol 3-phosphate <=> Glycerone phosphate. sn-Glycerol 3-phosphate + NADP+ <=> Glycerone phosphate + NADPH + H+ (R00844, EC 1.1.1.94). Catalysed by glycerol-3-phosphate dehydrogenase (NAD(P)+): CUV01_10020.
* sn-Glycerol 3-phosphate <=> Glycerol. ATP + Glycerol <=> ADP + sn-Glycerol 3-phosphate (R00847, EC 2.7.1.30). Catalysed by glycerol kinase: CUV01_06060, glpK (CUV01_08025), CUV01_11635.
* sn-Glycerol 3-phosphate <=> Glycerone phosphate. sn-Glycerol 3-phosphate + FAD <=> Glycerone phosphate + FADH2 (R00848, EC 1.1.5.3). Catalysed by glycerol-3-phosphate dehydrogenase: CUV01_07985, CUV01_11625.
* sn-Glycerol 3-phosphate <=> 1-Acyl-sn-glycerol 3-phosphate. Acyl phosphate + sn-Glycerol 3-phosphate <=> 1-Acyl-sn-glycerol 3-phosphate + Orthophosphate (R12241, EC 2.3.1.275). Catalysed by acyl phosphate:glycerol-3-phosphate acyltransferase: CUV01_15470.
* N-Acetyl-D-glucosamine 6-phosphate <=> D-Glucosamine 6-phosphate. N-Acetyl-D-glucosamine 6-phosphate + H2O <=> D-Glucosamine 6-phosphate + Acetate (R02059, EC 3.5.1.25). Catalysed by N-acetylglucosamine-6-phosphate deacetylase: nagA (CUV01_01980), CUV01_06125.
* N-Acetyl-D-glucosamine 6-phosphate <=> N-Acetylmuramic acid 6-phosphate. (R)-Lactate + N-Acetyl-D-glucosamine 6-phosphate <=> N-Acetylmuramic acid 6-phosphate + H2O (R08555, EC 4.2.1.126). Catalysed by N-acetylmuramic acid 6-phosphate etherase: CUV01_01995.
* Pectate <=> 4-(4-Deoxy-alpha-D-gluc-4-enuronosyl)-D-galacturonate. Pectate <=> 4-(4-Deoxy-alpha-D-gluc-4-enuronosyl)-D-galacturonate + Pectate (R02361, EC 4.2.2.2). Catalysed by pectate lyase: CUV01_13955.
* 5-Dehydro-4-deoxy-D-glucuronate <=> (4S)-4,6-Dihydroxy-2,5-dioxohexanoate (R04383, EC 5.3.1.17). Catalysed by 4-deoxy-L-threo-5-hexosulose-uronate ketol-isomerase: CUV01_09150, CUV01_13965.
* 4-Deoxy-L-threo-hex-4-enopyranuronate <=> 5-Dehydro-4-deoxy-D-glucuronate (R13196, EC 4.2.99.25). Catalysed by unsaturated pyranuronate lyase: CUV01_03325, CUV01_13960.
* CDP-diacylglycerol <=> Phosphatidylglycerophosphate. CDP-diacylglycerol + sn-Glycerol 3-phosphate <=> CMP + Phosphatidylglycerophosphate (R01801, EC 2.7.8.5). Catalysed by CDP-diacylglycerol---glycerol-3-phosphate 3-phosphatidyltransferase: pgsA (CUV01_05440).
* Phosphatidylglycerophosphate <=> Phosphatidylglycerol. Phosphatidylglycerophosphate + H2O <=> Phosphatidylglycerol + Orthophosphate (R02029, EC 3.1.3.27). Catalysed by phosphatidylglycerophosphatase A: CUV01_15115.
* Cardiolipin <=> Phosphatidylglycerol. 2 Phosphatidylglycerol <=> Cardiolipin + Glycerol (R07390, EC 2.7.8.-). Catalysed by cardiolipin synthase A/B: cls (CUV01_05490).
* Cardiolipin <=> Phosphatidylglycerol. Phosphatidylglycerol + Phosphatidylethanolamine <=> Cardiolipin + Ethanolamine (R11062, EC 2.7.8.-). Catalysed by cardiolipin synthase C: CUV01_08415.
* D-Glucose 6-phosphate <=> D-Glucose. ATP + D-Glucose <=> ADP + D-Glucose 6-phosphate (R00299, EC 2.7.1.2). Catalysed by glucokinase: CUV01_06470, CUV01_07170.
* D-Glucose 6-phosphate <=> D-Fructose 6-phosphate (R00771, EC 5.3.1.9). Catalysed by glucose-6-phosphate isomerase: CUV01_12205.
* D-Ornithine <=> 5-Amino-2-oxopentanoic acid. D-Ornithine + 2-Oxo acid <=> 5-Amino-2-oxopentanoic acid + D-Amino acid (R02459, EC 2.6.1.21). Catalysed by D-alanine transaminase: CUV01_10880.
* Glutathione <=> Cys-Gly. Glutathione + H2O <=> Cys-Gly + L-Glutamate (R00494, EC 3.4.19.13). Catalysed by gamma-glutamyltranspeptidase / glutathione hydrolase: CUV01_00860, ggt (CUV01_11475).
* Cys-Gly <=> Glycine + L-Cysteine. Cys-Gly + H2O <=> L-Cysteine + Glycine (R00899, EC 3.4.11.1, 3.4.11.2). Catalysed by leucyl aminopeptidase: CUV01_00985, CUV01_07305; aminopeptidase N: CUV01_16505.
* Glutathione <=> (5-L-Glutamyl)-L-amino acid. Glutathione + L-Amino acid <=> Cys-Gly + (5-L-Glutamyl)-L-amino acid (R01262, EC 2.3.2.2). Catalysed by gamma-glutamyltranspeptidase / glutathione hydrolase: CUV01_00860, ggt.
* Glutathione <=> R-S-Glutathione. RX + Glutathione <=> Halide + R-S-Glutathione (R03522, EC 2.5.1.18). Catalysed by glutathione S-transferase: CUV01_01620, CUV01_04820, CUV01_08035, CUV01_08460, CUV01_12280, CUV01_13490, CUV01_14610, CUV01_15290, CUV01_15690.
